Path2Models BMID000000140463: D-Arginine and D-ornithine metabolism
Organism: Ralstonia metallidurans (strain CH34 / ATCC 43123 / DSM 2839)
3 reactions and 1 gene.
The model assigns no subsystems; reactions are grouped by the KEGG pathway of their KEGG reaction, so a group may be only a fragment of its pathway. Arrows are two-way because the pipeline did not curate directions.

1. D-Arginine:2-oxoglutarate aminotransferase, EC 2.6.1.21
   D-argininium(1+) + a 2-oxocarboxylate <=> 5-guanidino-2-oxopentanoate + a D-amino acid  (intracellular)
   Genes: Rmet_2249

2. D-Ornithine:2-oxoglutarate aminotransferase, EC 2.6.1.21
   D-ornithinium(1+) + a 2-oxocarboxylate <=> 5-amino-2-oxopentanoic acid zwitterion + a D-amino acid  (intracellular)
   Genes: Rmet_2249

3. D-Ornithine:oxygen oxidoreductase (deaminating), EC 1.4.3.3
   NH4(+) + 5-amino-2-oxopentanoic acid zwitterion + hydrogen peroxide <=> D-ornithinium(1+) + H2O + dioxygen  (intracellular)
   Genes: Rmet_2249